Metabolism of xenobiotics by cytochrome P450 in Gardnerella vaginalis
Subsystem of 2702.92 (emmamglass/Gardnerella_Pangenome), a genome-scale metabolic model of Gardnerella vaginalis. It holds 20 reactions and 2 genes.
The model file names no subsystems; reactions are grouped by the subsystem or pathway that their identifiers have in BiGG, VMH, KEGG or MetaCyc, so a group may be only a fragment of its pathway.
Identifiers like abs:AZOBR_p1130155 are KEGG genes, often of other species, which seem to stand in for this genome's matching genes.

- GSH + 2,3-Epoxyaflatoxin B1 <=> Aflatoxin B1exo-8,9-epoxide-GSH in the cytosol. glutathione-S-transferase (EC 2.5.1.18), encoded by abs:AZOBR_p1130155.
- 2,2-Dichlorooxirane + GSH <=> 2-(S-Glutathionyl)acetyl chloride + Cl- + H+ in the cytosol. 1,1-Dichloroethylene-Epoxide:Glutathione S-(Chloroepoxyethyl)Transferase [2-(S-Glutathionyl)Acetyl-Chloride-Forming] (EC 2.5.1.18), encoded by abs:AZOBR_p1130155.
- TCE + GSH <=> DCVG + H+ + Cl- in the cytosol. Trichloroethene:Glutathione S-(1,2-Dichlorovinyl)Transferase (EC 2.5.1.18), encoded by abs:AZOBR_p1130155.
- GSH + 2-(S-Glutathionyl)acetyl chloride <=> 2-(S-Glutathionyl)acetyl glutathione + H+ + Cl- in the cytosol. 2-(S-Glutathionyl)Acetyl-Chloride:Glutathione 2-(S-Glutathionyl)Acetyltransferase (EC 2.5.1.18), encoded by abs:AZOBR_p1130155.
- Chloroacetyl chloride + GSH <=> S-(2-Chloroacetyl)glutathione + H+ + Cl- in the cytosol. Chloroacetyl-Chloride:Glutathione S-Chloroacetyltransferase (EC 2.5.1.18), encoded by abs:AZOBR_p1130155.
- 1-Nitronaphthalene-5,6-oxide + GSH <=> 1-Nitro-5-hydroxy-6-glutathionyl-5,6-dihydronaphthalene in the cytosol. 1-Nitro-5-Hydroxy-6-Glutathionyl-5,6-Dihydronaphthalene Glutathione-Lyase (Epoxide-Forming) (EC 2.5.1.18), encoded by abs:AZOBR_p1130155.
- 1-Nitronaphthalene-7,8-oxide + GSH <=> 1-Nitro-7-hydroxy-8-glutathionyl-7,8-dihydronaphthalene in the cytosol. 1-Nitro-7-Hydroxy-8-Glutathionyl-7,8-Dihydronaphthalene Glutathione-Lyase (Epoxide-Forming) (EC 2.5.1.18), encoded by abs:AZOBR_p1130155.
- Bromobenzene-2,3-oxide + GSH <=> 2,3-Dihydro-2-S-glutathionyl-3-hydroxy bromobenzene in the cytosol. 2,3-Dihydro-2-S-Glutathionyl-3-Hydroxy Bromobenzene Glutathione-Lyase (Epoxide-Forming) (EC 2.5.1.18), encoded by abs:AZOBR_p1130155.
- Benzo[a]pyrene-cis-7,8-dihydrodiol + GSH <=> 7,8-Dihydro-7-hydroxy-8-S-glutathionyl-benzo[a]pyrene + H2O in the cytosol. 7,8-dihydro-7-hydroxy-8-S-glutathionyl-benzo[a]pyrene hydrolase (EC 2.5.1.18), encoded by abs:AZOBR_p1130155.
- (1S,2R)-Naphthalene epoxide + GSH <=> (1S)-Hydroxy-(2S)-glutathionyl-1,2-dihydronaphthalene in the cytosol. (1S)-Hydroxy-(2S)-Glutathionyl-1,2-Dihydronaphthalene Glutathione-Lyase (Epoxide-Forming) (EC 2.5.1.18), encoded by abs:AZOBR_p1130155.
- 2,2-Dichloroacetaldehyde + GSH <=> S-(2,2-Dichloro-1-hydroxy)ethyl glutathione in the cytosol. S-(2,2-Dichloro-1-Hydroxy)Ethyl-Glutathione 2,2-Dichloroacetaldehyde-Lyase (Glutathione-Forming) (EC 2.5.1.18), encoded by abs:AZOBR_p1130155.
- Benzo[a]pyrene-4,5-oxide + GSH <=> 4,5-Dihydro-4-hydroxy-5-S-glutathionyl-benzo[a]pyrene in the cytosol. 4,5-Dihydro-4-Hydroxy-5-S-Glutathionyl-Benzo[A]Pyrene Glutathione-Lyase (Epoxide-Forming) (EC 2.5.1.18), encoded by abs:AZOBR_p1130155.
- 2-Bromoacetaldehyde + GSH <=> HBr + S-(Formylmethyl)glutathione + H+ in the cytosol. 2-Bromoacetaldehyde:Glutathione S-(Formylmethyl)Transferase (EC 2.5.1.18), encoded by abs:AZOBR_p1130155.
- 1,2-Dibromoethane + GSH <=> Glutathione episulfonium ion + H+ + 2 HBr in the cytosol. 1,2-Dibromoethane:Glutathione Ethylenetransferase (EC 2.5.1.18), encoded by abs:AZOBR_p1130155.
- GSH + (1S,2R)-Naphthalene epoxide <=> (1R)-Glutathionyl-(2R)-hydroxy-1,2-dihydronaphthalene in the cytosol. (1R)-Glutathionyl-(2R)-Hydroxy-1,2-Dihydronaphthalene Glutathione-Lyase (Epoxide-Forming) (EC 2.5.1.18), encoded by abs:AZOBR_p1130155.
- Bromobenzene-3,4-oxide + GSH <=> 3,4-Dihydro-3-hydroxy-4-S-glutathionyl bromobenzene in the cytosol. 3,4-Dihydro-3-Hydroxy-4-S-Glutathionyl Bromobenzene Glutathione-Lyase (Epoxide-Forming) (EC 2.5.1.18), encoded by abs:AZOBR_p1130155.
- GSH + 1-Nitronaphthalene-5,6-oxide <=> 1-Nitro-5-glutathionyl-6-hydroxy-5,6-dihydronaphthalene in the cytosol. 1-Nitro-5-Glutathionyl-6-Hydroxy-5,6-Dihydronaphthalene Glutathione-Lyase (Epoxide-Forming) (EC 2.5.1.18), encoded by abs:AZOBR_p1130155.
- (1R,2S)-Naphthalene epoxide + GSH <=> (1R)-Hydroxy-(2R)-glutathionyl-1,2-dihydronaphthalene in the cytosol. (1R)-Hydroxy-(2R)-Glutathionyl-1,2-Dihydronaphthalene Glutathione-Lyase (Epoxide-Forming) (EC 2.5.1.18), encoded by abs:AZOBR_p1130155.
- GSH + 1-Nitronaphthalene-7,8-oxide <=> 1-Nitro-7-glutathionyl-8-hydroxy-7,8-dihydronaphthalene in the cytosol. 1-Nitro-7-Glutathionyl-8-Hydroxy-7,8-Dihydronaphthalene Glutathione-Lyase (Epoxide-Forming) (EC 2.5.1.18), encoded by abs:AZOBR_p1130155.
- Chloral hydrate + NADH + H+ <=> Trichloroethanol + H2O + NAD in the cytosol. Trichloroethanol:NAD+ oxidoreductase (EC 1.1.1.1), encoded by gvg:HMPREF0421_20841.

Genes: abs:AZOBR_p1130155, gvg:HMPREF0421_20841